Citrobacter_youngae_Metacyc (JunGeng/Microbiota-D3): L-lysine biosynthesis I
Organism: Citrobacter youngae
9 reactions and 14 genes.

1. 4-hydroxy-tetrahydrodipicolinate synthase (DIHYDRODIPICSYN-RXN), EC 4.3.3.7
   L-aspartate 4-semialdehyde + pyruvate → (2S,4S)-4-hydroxy-2,3,4,5-tetrahydrodipicolinate + H+ + H2O  (system)
   Genes: dapA [WP_005121885.1] or QRZ63_RS10735 [WP_061067885.1]
   Evidence: PMID 20503968

2. 4-hydroxy-tetrahydrodipicolinate reductase (RXN-14014), EC 1.17.1.8
   (2S,4S)-4-hydroxy-2,3,4,5-tetrahydrodipicolinate + NADH-P-OR-NOP + H+ → (S)-2,3,4,5-tetrahydrodipicolinate + NAD(P)+ + H2O  (system)
   Genes: dapB [WP_048212738.1]
   Evidence: PMID 4378965

3. tetrahydrodipicolinate succinylase (TETHYDPICSUCC-RXN), EC 2.3.1.117
   (S)-2,3,4,5-tetrahydrodipicolinate + succinyl-CoA + H2O → CoA + N-succinyl-2-amino-6-ketopimelate  (system)
   Genes: dapD [WP_003837532.1]

4. N-succinyldiaminopimelate-aminotransferase;N-succinyldiaminopimelate aminotransferase (SUCCINYLDIAMINOPIMTRANS-RXN), EC 2.6.1.17
   2-oxoglutarate + N-succinyl-L,L-2,6-diaminopimelate ⇌ L-glutamate + N-succinyl-2-amino-6-ketopimelate  (system)
   Genes: argD [WP_048213535.1] or WP_115602308.1

5. aspartate kinase;aspartokinase (ASPARTATEKIN-RXN), EC 2.7.2.4
   ATP + L-aspartate → ADP + L-aspartyl-4-phosphate  (system)
   Genes: metL [WP_048213987.1] or WP_124020736.1 or WP_124021081.1

6. aspartate semialdehyde dehydrogenase;aspartate-beta-semialdehyde dehydrogenase;aspartate-semialdehyde dehydrogenase (ASPARTATE-SEMIALDEHYDE-DEHYDROGENASE-RXN), EC 1.2.1.11
   L-aspartate 4-semialdehyde + NADP+ + phosphate ⇌ L-aspartyl-4-phosphate + NADPH + H+  (system)
   Genes: QRZ63_RS15445 [WP_048211052.1] or WP_124021964.1

7. succinyl-diaminopimelate desuccinylase;N-succinyl-L,L-diaminopimelate desuccinylase (SUCCDIAMINOPIMDESUCC-RXN), EC 3.5.1.18
   N-succinyl-L,L-2,6-diaminopimelate + H2O → L,L-diaminopimelate + succinate  (system)
   Genes: WP_124021386.1

8. diaminopimelate epimerase (DIAMINOPIMEPIM-RXN), EC 5.1.1.7
   L,L-diaminopimelate ⇌ meso-diaminopimelate  (system)
   Genes: WP_005133314.1

9. diaminopimelate decarboxylase (DIAMINOPIMDECARB-RXN), EC 4.1.1.20
   meso-diaminopimelate + H+ → CO2 + L-lysine  (system)
   Genes: WP_124020879.1